Lactobacillus crispatus strain UMNLC22 (Tjmoutinho/Lactobacillus): Streptomycin biosynthesis
Organism: Lactobacillus crispatus
5 reactions and 10 genes.
The model file names no subsystems; reactions are grouped by the subsystem or pathway that their identifiers have in BiGG, VMH, KEGG or MetaCyc, so a group may be only a fragment of its pathway.

- Glucose-1-phosphate + TTP <-> PPi + dTDPglucose in the cytosol. dTTP:alpha-D-glucose-1-phosphate thymidylyltransferase (EC 2.7.7.24), encoded by 47770__SBML_DOTVSBML_DOT__peg_._1794 or 47770__SBML_DOTVSBML_DOT__peg_._2006.
- dTDPglucose -> H2O + dTDP-4-oxo-6-deoxy-D-glucose in the cytosol. dTDPglucose 4,6-hydro-lyase (EC 4.2.1.46), encoded by 47770__SBML_DOTVSBML_DOT__peg_._1793 or 47770__SBML_DOTVSBML_DOT__peg_._2005.
- dTDP-4-oxo-6-deoxy-D-glucose <-> dTDP-4-oxo-L-rhamnose in the cytosol. dTDP-4-dehydro-6-deoxy-D-glucose 3,5-epimerase (EC 5.1.3.13), encoded by 47770__SBML_DOTVSBML_DOT__peg_._1795 or 47770__SBML_DOTVSBML_DOT__peg_._2007.
- NADP + dTDP-rhamnose <-> NADPH + H+ + dTDP-4-oxo-L-rhamnose in the cytosol. dTDP-6-deoxy-L-mannose:NADP+ 4-oxidoreductase (EC 1.1.1.133), encoded by (47770__SBML_DOTVSBML_DOT__peg_._1796 or 47770__SBML_DOTVSBML_DOT__peg_._2008) or (47770__SBML_DOTVSBML_DOT__peg_._1796 or 47770__SBML_DOTVSBML_DOT__peg_._2008).
- ATP + Streptomycin <-> ADP + Streptomycin 6-phosphate in the cytosol. ATP:streptomycin 6-phosphotransferase (EC 2.7.1.72), encoded by 47770__SBML_DOTVSBML_DOT__peg_._1977 or 47770__SBML_DOTVSBML_DOT__peg_._1978.